A KEGG organism pathway
Organism: Streptococcus equi subsp. equi 4047 (Prokaryotes > Bacteria > Bacilli > Streptococcus)
The steps and any description are KEGG's general ones. This genome's genes are matched to them by orthology.

[Reactions]
- Lactosylceramide => Glucosylceramide. Lactosylceramide + H2O <=> Glucosylceramide + D-Galactose (R03355, EC 3.2.1.23). Catalysed by beta-galactosidase: SEQ_1682.
- GM4 => Galactosylceramide. Galactosylceramide + N-Acetylneuraminate <=> GM4 + H2O (R04018, EC 3.2.1.18). Catalysed by sialidase-1: SEQ_1612.
- GM3 => Lactosylceramide. Lactosylceramide + N-Acetylneuraminate <=> GM3 + H2O (R03491, EC 3.2.1.18). Catalysed by sialidase-1: SEQ_1612.

This pathway is Sphingolipid metabolism - Streptococcus equi subsp. equi 4047.
KEGG pathway seu00600
Class: Metabolism > Lipid metabolism
